AGORA2 Streptococcus agalactiae str Gottschalk 992B: Tetrahydrobiopterin metabolism
Organism: Streptococcus agalactiae str Gottschalk 992B
4 reactions and 4 genes.

- GTP + Water => 7,8-dihydroneopterin 3-triphosphate(4-) + Formate + proton in the cytosol. GTP Cyclohydrolase I (EC 3.5.4.16), encoded by 1154890.3.1925_1.peg.
- 4a-hydroxytetrahydrobiopterin => 6,7-dihydrobiopterin + Water in the cytosol. Tetrahydrobiopterin-4A-Carbinolamine Dehydratase, encoded by WP_000403414.1.
- 6,7-dihydrobiopterin + proton + Nicotinamide adenine dinucleotide - reduced => Nicotinamide adenine dinucleotide + 5,6,7,8-tetrahydrobiopterin in the cytosol. 6, 7-Dihydropteridine Reductase (EC 1.5.1.34), encoded by SAG0214_RS117385 or SAG0214_RS114110.
- 6,7-dihydrobiopterin + proton + Nicotinamide adenine dinucleotide phosphate - reduced => Nicotinamide adenine dinucleotide phosphate + 5,6,7,8-tetrahydrobiopterin in the cytosol. NADPH:6, 7-Dihydropteridine Oxidoreductase Ec:1.5.1.34, encoded by SAG0214_RS114110 or SAG0214_RS117385.

Genes: SAG0214_RS117385, SAG0214_RS114110, 1154890.3.1925_1.peg, WP_000403414.1